One subsystem of I3M07 (sirno/misosoup), a genome-scale metabolic model of an organism or community that the file does not name: 4 reactions and 8 genes.
The model file names no subsystems; reactions are grouped by the subsystem or pathway that their identifiers have in BiGG, VMH, KEGG or MetaCyc, so a group may be only a fragment of its pathway.

1. Methylglyoxal synthase, EC 4.2.3.3
   Dihydroxyacetone phosphate -> Methylglyoxal + Phosphate  (cytosol)
   Genes: SEED_fig_6666666_304750_peg_2650 or SEED_fig_6666666_304750_peg_577 (can also be spontaneous)

2. Aldose reductase (methylglyoxal), EC 1.1.1.-
   H+ + Methylglyoxal + Nicotinamide adenine dinucleotide phosphate - reduced -> Acetol + Nicotinamide adenine dinucleotide phosphate  (cytosol)
   Genes: SEED_fig_6666666_304750_peg_1523 or SEED_fig_6666666_304750_peg_3213

3. Lactoylglutathione lyase, EC 4.4.1.5
   Reduced glutathione + Methylglyoxal -> (R)-S-Lactoylglutathione  (cytosol)
   Genes: SEED_fig_6666666_304750_peg_1147 or SEED_fig_6666666_304750_peg_1780 or SEED_fig_6666666_304750_peg_2622

4. Hydroxyacylglutathione hydrolase, EC 3.1.2.6
   H2O + (R)-S-Lactoylglutathione -> Reduced glutathione + H+ + D-Lactate  (cytosol)
   Genes: SEED_fig_6666666_304750_peg_3720

Subsystem: Methylglyoxal Metabolism